One subsystem of Model Exported from COBRA Toolbox (emilpaulitz/PCM), a genome-scale metabolic model of an organism or community that the file does not name: 5926 reactions and 125 genes (part 57 of 223).

reaction | equation | compartment | EC | gene rule | PMID
photosystem II | 2 H2O, water [chloroplast] + 4 H+, proton [chloroplast] + 4 Photon [chloroplast] + 2 Plastoquinone-9 [chloroplast] + 0.00847227 prot_G00024 [chloroplast] + 0.00585607 prot_G00137 [chloroplast] + 0.00852701 prot_G00232 [chloroplast] + 0.0043989 prot_G00284 [chloroplast] + 0.00411388 prot_G00503 [chloroplast] + 0.00354605 prot_G00579 [chloroplast] + 0.00334461 prot_G00816 [chloroplast] + 0.00747528 prot_G01199 [chloroplast] + 0.0106338 prot_G01365 [chloroplast] + 0.0033811 prot_G01684 [chloroplast] + 0.0170967 prot_G01717 [chloroplast] + 0.0118793 prot_G01726 [chloroplast] + 0.014829 prot_G01779 [chloroplast] + 0.0144323 prot_P56761 [chloroplast] + 0.00342562 prot_P56779 [chloroplast] + 0.00150243 prot_P56781 [chloroplast] + 0.0025454 prot_P56782 [chloroplast] + 0.00239724 prot_P56790 [chloroplast] + 0.00163125 prot_P60129 [chloroplast] + 0.00139477 prot_P61839 [chloroplast] + 0.00161446 prot_P62095 [chloroplast] + 0.00152104 prot_P62100 [chloroplast] + 0.00138054 prot_P62109 [chloroplast] + 0.00172321 prot_P62113 [chloroplast] => O2, oxygen [chloroplast] + 4 H+, proton [thylakoidLumen] + 2 Plastoquinol-9 [chloroplast] | several | 1.10.3.9 | ATTanz_1_CG10040 and ATTanz_1_CG10430 and ATTanz_1_CG11150 and ATTanz_1_CG11570 and ATTanz_1_1G15490 and ATTanz_1_1G42390 and ATTanz_1_1G59910 and ATTanz_1_1G70640 and ATTanz_1_2G14190 and ATTanz_1_2G29960 and ATTanz_1_3G30260 and ATTanz_1_4G14150 and ATTanz_1_5G66040 and AtCg00070 and AtCg00080 and AtCg00220 and AtCg00270 and AtCg00300 and AtCg00550 and AtCg00560 and AtCg00570 and AtCg00580 and AtCg00690 and AtCg00700 | -
photosystem II | 2 H2O, water [chloroplast] + 4 H+, proton [chloroplast] + 4 Photon [chloroplast] + 2 Plastoquinone-9 [chloroplast] + 0.00847227 prot_G00024 [chloroplast] + 0.00585607 prot_G00137 [chloroplast] + 0.00852701 prot_G00232 [chloroplast] + 0.0043989 prot_G00284 [chloroplast] + 0.00411388 prot_G00503 [chloroplast] + 0.00354605 prot_G00579 [chloroplast] + 0.00334461 prot_G00816 [chloroplast] + 0.00747528 prot_G01199 [chloroplast] + 0.0106338 prot_G01365 [chloroplast] + 0.0106965 prot_G01588 [chloroplast] + 0.0033811 prot_G01636 [chloroplast] + 0.0167511 prot_G01767 [chloroplast] + 0.014829 prot_G01779 [chloroplast] + 0.0144323 prot_P56761 [chloroplast] + 0.00342562 prot_P56779 [chloroplast] + 0.00150243 prot_P56781 [chloroplast] + 0.0025454 prot_P56782 [chloroplast] + 0.00239724 prot_P56790 [chloroplast] + 0.00163125 prot_P60129 [chloroplast] + 0.00139477 prot_P61839 [chloroplast] + 0.00161446 prot_P62095 [chloroplast] + 0.00152104 prot_P62100 [chloroplast] + 0.00138054 prot_P62109 [chloroplast] + 0.00172321 prot_P62113 [chloroplast] => O2, oxygen [chloroplast] + 4 H+, proton [thylakoidLumen] + 2 Plastoquinol-9 [chloroplast] | several | 1.10.3.9 | ATTanz_1_CG10360 and ATTanz_1_CG10430 and ATTanz_1_CG11040 and ATTanz_1_CG11350 and ATTanz_1_1G15490 and ATTanz_1_1G42390 and ATTanz_1_1G59910 and ATTanz_1_1G70640 and ATTanz_1_2G14190 and ATTanz_1_2G29960 and ATTanz_1_3G30260 and ATTanz_1_4G14150 and ATTanz_1_5G66040 and AtCg00070 and AtCg00080 and AtCg00220 and AtCg00270 and AtCg00300 and AtCg00550 and AtCg00560 and AtCg00570 and AtCg00580 and AtCg00690 and AtCg00700 | -
photosystem II | 2 H2O, water [chloroplast] + 4 H+, proton [chloroplast] + 4 Photon [chloroplast] + 2 Plastoquinone-9 [chloroplast] + 0.00847227 prot_G00024 [chloroplast] + 0.00585607 prot_G00137 [chloroplast] + 0.00852701 prot_G00232 [chloroplast] + 0.0043989 prot_G00284 [chloroplast] + 0.00411388 prot_G00503 [chloroplast] + 0.00354605 prot_G00579 [chloroplast] + 0.00334461 prot_G00816 [chloroplast] + 0.00747528 prot_G01199 [chloroplast] + 0.0106338 prot_G01365 [chloroplast] + 0.0106965 prot_G01588 [chloroplast] + 0.0170967 prot_G01601 [chloroplast] + 0.0033811 prot_G01765 [chloroplast] + 0.014829 prot_G01779 [chloroplast] + 0.0144323 prot_P56761 [chloroplast] + 0.00342562 prot_P56779 [chloroplast] + 0.00150243 prot_P56781 [chloroplast] + 0.0025454 prot_P56782 [chloroplast] + 0.00239724 prot_P56790 [chloroplast] + 0.00163125 prot_P60129 [chloroplast] + 0.00139477 prot_P61839 [chloroplast] + 0.00161446 prot_P62095 [chloroplast] + 0.00152104 prot_P62100 [chloroplast] + 0.00138054 prot_P62109 [chloroplast] + 0.00172321 prot_P62113 [chloroplast] => O2, oxygen [chloroplast] + 4 H+, proton [thylakoidLumen] + 2 Plastoquinol-9 [chloroplast] | several | 1.10.3.9 | ATTanz_1_CG10360 and ATTanz_1_CG10430 and ATTanz_1_CG11030 and ATTanz_1_CG11360 and ATTanz_1_1G15490 and ATTanz_1_1G42390 and ATTanz_1_1G59910 and ATTanz_1_1G70640 and ATTanz_1_2G14190 and ATTanz_1_2G29960 and ATTanz_1_3G30260 and ATTanz_1_4G14150 and ATTanz_1_5G66040 and AtCg00070 and AtCg00080 and AtCg00220 and AtCg00270 and AtCg00300 and AtCg00550 and AtCg00560 and AtCg00570 and AtCg00580 and AtCg00690 and AtCg00700 | -
photosystem II | 2 H2O, water [chloroplast] + 4 H+, proton [chloroplast] + 4 Photon [chloroplast] + 2 Plastoquinone-9 [chloroplast] + 0.00847227 prot_G00024 [chloroplast] + 0.00585607 prot_G00137 [chloroplast] + 0.00852701 prot_G00232 [chloroplast] + 0.0043989 prot_G00284 [chloroplast] + 0.00411388 prot_G00503 [chloroplast] + 0.00354605 prot_G00579 [chloroplast] + 0.00334461 prot_G00816 [chloroplast] + 0.00747528 prot_G01199 [chloroplast] + 0.0106338 prot_G01365 [chloroplast] + 0.0033811 prot_G01568 [chloroplast] + 0.0106965 prot_G01588 [chloroplast] + 0.0170967 prot_G01731 [chloroplast] + 0.014829 prot_G01779 [chloroplast] + 0.0144323 prot_P56761 [chloroplast] + 0.00342562 prot_P56779 [chloroplast] + 0.00150243 prot_P56781 [chloroplast] + 0.0025454 prot_P56782 [chloroplast] + 0.00239724 prot_P56790 [chloroplast] + 0.00163125 prot_P60129 [chloroplast] + 0.00139477 prot_P61839 [chloroplast] + 0.00161446 prot_P62095 [chloroplast] + 0.00152104 prot_P62100 [chloroplast] + 0.00138054 prot_P62109 [chloroplast] + 0.00172321 prot_P62113 [chloroplast] => O2, oxygen [chloroplast] + 4 H+, proton [thylakoidLumen] + 2 Plastoquinol-9 [chloroplast] | several | 1.10.3.9 | ATTanz_1_CG10360 and ATTanz_1_CG10430 and ATTanz_1_CG10940 and ATTanz_1_CG11450 and ATTanz_1_1G15490 and ATTanz_1_1G42390 and ATTanz_1_1G59910 and ATTanz_1_1G70640 and ATTanz_1_2G14190 and ATTanz_1_2G29960 and ATTanz_1_3G30260 and ATTanz_1_4G14150 and ATTanz_1_5G66040 and AtCg00070 and AtCg00080 and AtCg00220 and AtCg00270 and AtCg00300 and AtCg00550 and AtCg00560 and AtCg00570 and AtCg00580 and AtCg00690 and AtCg00700 | -
photosystem II | 2 H2O, water [chloroplast] + 4 H+, proton [chloroplast] + 4 Photon [chloroplast] + 2 Plastoquinone-9 [chloroplast] + 0.00847227 prot_G00024 [chloroplast] + 0.00585607 prot_G00137 [chloroplast] + 0.00852701 prot_G00232 [chloroplast] + 0.0043989 prot_G00284 [chloroplast] + 0.00411388 prot_G00503 [chloroplast] + 0.00354605 prot_G00579 [chloroplast] + 0.00334461 prot_G00816 [chloroplast] + 0.00721216 prot_G01079 [chloroplast] + 0.0106338 prot_G01365 [chloroplast] + 0.0033811 prot_G01568 [chloroplast] + 0.0170967 prot_G01639 [chloroplast] + 0.0266649 prot_G01696 [chloroplast] + 0.0118793 prot_G01761 [chloroplast] + 0.0144323 prot_P56761 [chloroplast] + 0.00342562 prot_P56779 [chloroplast] + 0.00150243 prot_P56781 [chloroplast] + 0.0025454 prot_P56782 [chloroplast] + 0.00239724 prot_P56790 [chloroplast] + 0.00163125 prot_P60129 [chloroplast] + 0.00139477 prot_P61839 [chloroplast] + 0.00161446 prot_P62095 [chloroplast] + 0.00152104 prot_P62100 [chloroplast] + 0.00138054 prot_P62109 [chloroplast] + 0.00172321 prot_P62113 [chloroplast] => O2, oxygen [chloroplast] + 4 H+, proton [thylakoidLumen] + 2 Plastoquinol-9 [chloroplast] | several | 1.10.3.9 | ATTanz_1_CG10590 and ATTanz_1_CG10930 and ATTanz_1_CG10940 and ATTanz_1_CG12230 and ATTanz_1_1G15490 and ATTanz_1_1G42390 and ATTanz_1_1G59910 and ATTanz_1_1G70640 and ATTanz_1_2G14190 and ATTanz_1_2G29960 and ATTanz_1_3G30260 and ATTanz_1_4G28350 and ATTanz_1_5G66040 and AtCg00070 and AtCg00080 and AtCg00220 and AtCg00270 and AtCg00300 and AtCg00550 and AtCg00560 and AtCg00570 and AtCg00580 and AtCg00690 and AtCg00700 | -
photosystem II | 2 H2O, water [chloroplast] + 4 H+, proton [chloroplast] + 4 Photon [chloroplast] + 2 Plastoquinone-9 [chloroplast] + 0.00847227 prot_G00024 [chloroplast] + 0.00585607 prot_G00137 [chloroplast] + 0.00852701 prot_G00232 [chloroplast] + 0.0043989 prot_G00284 [chloroplast] + 0.00411388 prot_G00503 [chloroplast] + 0.00354605 prot_G00579 [chloroplast] + 0.00334461 prot_G00816 [chloroplast] + 0.00747528 prot_G01199 [chloroplast] + 0.0106338 prot_G01365 [chloroplast] + 0.0106965 prot_G01588 [chloroplast] + 0.0170967 prot_G01639 [chloroplast] + 0.0033811 prot_G01722 [chloroplast] + 0.014829 prot_G01779 [chloroplast] + 0.0144323 prot_P56761 [chloroplast] + 0.00342562 prot_P56779 [chloroplast] + 0.00150243 prot_P56781 [chloroplast] + 0.0025454 prot_P56782 [chloroplast] + 0.00239724 prot_P56790 [chloroplast] + 0.00163125 prot_P60129 [chloroplast] + 0.00139477 prot_P61839 [chloroplast] + 0.00161446 prot_P62095 [chloroplast] + 0.00152104 prot_P62100 [chloroplast] + 0.00138054 prot_P62109 [chloroplast] + 0.00172321 prot_P62113 [chloroplast] => O2, oxygen [chloroplast] + 4 H+, proton [thylakoidLumen] + 2 Plastoquinol-9 [chloroplast] | several | 1.10.3.9 | ATTanz_1_CG10360 and ATTanz_1_CG10430 and ATTanz_1_CG10930 and ATTanz_1_CG11460 and ATTanz_1_1G15490 and ATTanz_1_1G42390 and ATTanz_1_1G59910 and ATTanz_1_1G70640 and ATTanz_1_2G14190 and ATTanz_1_2G29960 and ATTanz_1_3G30260 and ATTanz_1_4G14150 and ATTanz_1_5G66040 and AtCg00070 and AtCg00080 and AtCg00220 and AtCg00270 and AtCg00300 and AtCg00550 and AtCg00560 and AtCg00570 and AtCg00580 and AtCg00690 and AtCg00700 | -
photosystem II | 2 H2O, water [chloroplast] + 4 H+, proton [chloroplast] + 4 Photon [chloroplast] + 2 Plastoquinone-9 [chloroplast] + 0.00847227 prot_G00024 [chloroplast] + 0.00585607 prot_G00137 [chloroplast] + 0.00852701 prot_G00232 [chloroplast] + 0.0043989 prot_G00284 [chloroplast] + 0.00411388 prot_G00503 [chloroplast] + 0.00354605 prot_G00579 [chloroplast] + 0.00334461 prot_G00816 [chloroplast] + 0.00747528 prot_G01199 [chloroplast] + 0.0106338 prot_G01365 [chloroplast] + 0.0118793 prot_G01589 [chloroplast] + 0.0033811 prot_G01636 [chloroplast] + 0.0170967 prot_G01673 [chloroplast] + 0.0266649 prot_G01696 [chloroplast] + 0.0144323 prot_P56761 [chloroplast] + 0.00342562 prot_P56779 [chloroplast] + 0.00150243 prot_P56781 [chloroplast] + 0.0025454 prot_P56782 [chloroplast] + 0.00239724 prot_P56790 [chloroplast] + 0.00163125 prot_P60129 [chloroplast] + 0.00139477 prot_P61839 [chloroplast] + 0.00161446 prot_P62095 [chloroplast] + 0.00152104 prot_P62100 [chloroplast] + 0.00138054 prot_P62109 [chloroplast] + 0.00172321 prot_P62113 [chloroplast] => O2, oxygen [chloroplast] + 4 H+, proton [thylakoidLumen] + 2 Plastoquinol-9 [chloroplast] | several | 1.10.3.9 | ATTanz_1_CG10300 and ATTanz_1_CG10590 and ATTanz_1_CG11040 and ATTanz_1_CG11250 and ATTanz_1_1G15490 and ATTanz_1_1G42390 and ATTanz_1_1G59910 and ATTanz_1_1G70640 and ATTanz_1_2G14190 and ATTanz_1_2G29960 and ATTanz_1_3G30260 and ATTanz_1_4G14150 and ATTanz_1_5G66040 and AtCg00070 and AtCg00080 and AtCg00220 and AtCg00270 and AtCg00300 and AtCg00550 and AtCg00560 and AtCg00570 and AtCg00580 and AtCg00690 and AtCg00700 | -
photosystem II | 2 H2O, water [chloroplast] + 4 H+, proton [chloroplast] + 4 Photon [chloroplast] + 2 Plastoquinone-9 [chloroplast] + 0.00847227 prot_G00024 [chloroplast] + 0.00585607 prot_G00137 [chloroplast] + 0.00852701 prot_G00232 [chloroplast] + 0.0043989 prot_G00284 [chloroplast] + 0.00411388 prot_G00503 [chloroplast] + 0.00354605 prot_G00579 [chloroplast] + 0.00334461 prot_G00816 [chloroplast] + 0.00747528 prot_G01199 [chloroplast] + 0.0106338 prot_G01365 [chloroplast] + 0.0118793 prot_G01589 [chloroplast] + 0.0170967 prot_G01601 [chloroplast] + 0.0033811 prot_G01664 [chloroplast] + 0.0266649 prot_G01696 [chloroplast] + 0.0144323 prot_P56761 [chloroplast] + 0.00342562 prot_P56779 [chloroplast] + 0.00150243 prot_P56781 [chloroplast] + 0.0025454 prot_P56782 [chloroplast] + 0.00239724 prot_P56790 [chloroplast] + 0.00163125 prot_P60129 [chloroplast] + 0.00139477 prot_P61839 [chloroplast] + 0.00161446 prot_P62095 [chloroplast] + 0.00152104 prot_P62100 [chloroplast] + 0.00138054 prot_P62109 [chloroplast] + 0.00172321 prot_P62113 [chloroplast] => O2, oxygen [chloroplast] + 4 H+, proton [thylakoidLumen] + 2 Plastoquinol-9 [chloroplast] | several | 1.10.3.9 | ATTanz_1_CG10300 and ATTanz_1_CG10590 and ATTanz_1_CG11030 and ATTanz_1_CG11260 and ATTanz_1_1G15490 and ATTanz_1_1G42390 and ATTanz_1_1G59910 and ATTanz_1_1G70640 and ATTanz_1_2G14190 and ATTanz_1_2G29960 and ATTanz_1_3G30260 and ATTanz_1_4G14150 and ATTanz_1_5G66040 and AtCg00070 and AtCg00080 and AtCg00220 and AtCg00270 and AtCg00300 and AtCg00550 and AtCg00560 and AtCg00570 and AtCg00580 and AtCg00690 and AtCg00700 | -
photosystem II | 2 H2O, water [chloroplast] + 4 H+, proton [chloroplast] + 4 Photon [chloroplast] + 2 Plastoquinone-9 [chloroplast] + 0.00847227 prot_G00024 [chloroplast] + 0.00585607 prot_G00137 [chloroplast] + 0.00852701 prot_G00232 [chloroplast] + 0.0043989 prot_G00284 [chloroplast] + 0.00411388 prot_G00503 [chloroplast] + 0.00354605 prot_G00579 [chloroplast] + 0.00334461 prot_G00816 [chloroplast] + 0.00747528 prot_G01199 [chloroplast] + 0.0106338 prot_G01365 [chloroplast] + 0.0033811 prot_G01568 [chloroplast] + 0.0118793 prot_G01589 [chloroplast] + 0.0266649 prot_G01696 [chloroplast] + 0.0167511 prot_G01767 [chloroplast] + 0.0144323 prot_P56761 [chloroplast] + 0.00342562 prot_P56779 [chloroplast] + 0.00150243 prot_P56781 [chloroplast] + 0.0025454 prot_P56782 [chloroplast] + 0.00239724 prot_P56790 [chloroplast] + 0.00163125 prot_P60129 [chloroplast] + 0.00139477 prot_P61839 [chloroplast] + 0.00161446 prot_P62095 [chloroplast] + 0.00152104 prot_P62100 [chloroplast] + 0.00138054 prot_P62109 [chloroplast] + 0.00172321 prot_P62113 [chloroplast] => O2, oxygen [chloroplast] + 4 H+, proton [thylakoidLumen] + 2 Plastoquinol-9 [chloroplast] | several | 1.10.3.9 | ATTanz_1_CG10300 and ATTanz_1_CG10590 and ATTanz_1_CG10940 and ATTanz_1_CG11350 and ATTanz_1_1G15490 and ATTanz_1_1G42390 and ATTanz_1_1G59910 and ATTanz_1_1G70640 and ATTanz_1_2G14190 and ATTanz_1_2G29960 and ATTanz_1_3G30260 and ATTanz_1_4G14150 and ATTanz_1_5G66040 and AtCg00070 and AtCg00080 and AtCg00220 and AtCg00270 and AtCg00300 and AtCg00550 and AtCg00560 and AtCg00570 and AtCg00580 and AtCg00690 and AtCg00700 | -
photosystem II | 2 H2O, water [chloroplast] + 4 H+, proton [chloroplast] + 4 Photon [chloroplast] + 2 Plastoquinone-9 [chloroplast] + 0.00847227 prot_G00024 [chloroplast] + 0.00585607 prot_G00137 [chloroplast] + 0.00852701 prot_G00232 [chloroplast] + 0.0043989 prot_G00284 [chloroplast] + 0.00411388 prot_G00503 [chloroplast] + 0.00354605 prot_G00579 [chloroplast] + 0.00334461 prot_G00816 [chloroplast] + 0.00747528 prot_G01199 [chloroplast] + 0.0106338 prot_G01365 [chloroplast] + 0.0118793 prot_G01589 [chloroplast] + 0.0170967 prot_G01639 [chloroplast] + 0.0266649 prot_G01696 [chloroplast] + 0.0033811 prot_G01765 [chloroplast] + 0.0144323 prot_P56761 [chloroplast] + 0.00342562 prot_P56779 [chloroplast] + 0.00150243 prot_P56781 [chloroplast] + 0.0025454 prot_P56782 [chloroplast] + 0.00239724 prot_P56790 [chloroplast] + 0.00163125 prot_P60129 [chloroplast] + 0.00139477 prot_P61839 [chloroplast] + 0.00161446 prot_P62095 [chloroplast] + 0.00152104 prot_P62100 [chloroplast] + 0.00138054 prot_P62109 [chloroplast] + 0.00172321 prot_P62113 [chloroplast] => O2, oxygen [chloroplast] + 4 H+, proton [thylakoidLumen] + 2 Plastoquinol-9 [chloroplast] | several | 1.10.3.9 | ATTanz_1_CG10300 and ATTanz_1_CG10590 and ATTanz_1_CG10930 and ATTanz_1_CG11360 and ATTanz_1_1G15490 and ATTanz_1_1G42390 and ATTanz_1_1G59910 and ATTanz_1_1G70640 and ATTanz_1_2G14190 and ATTanz_1_2G29960 and ATTanz_1_3G30260 and ATTanz_1_4G14150 and ATTanz_1_5G66040 and AtCg00070 and AtCg00080 and AtCg00220 and AtCg00270 and AtCg00300 and AtCg00550 and AtCg00560 and AtCg00570 and AtCg00580 and AtCg00690 and AtCg00700 | -
photosystem II | 2 H2O, water [chloroplast] + 4 H+, proton [chloroplast] + 4 Photon [chloroplast] + 2 Plastoquinone-9 [chloroplast] + 0.00847227 prot_G00024 [chloroplast] + 0.00585607 prot_G00137 [chloroplast] + 0.00852701 prot_G00232 [chloroplast] + 0.0043989 prot_G00284 [chloroplast] + 0.00411388 prot_G00503 [chloroplast] + 0.00354605 prot_G00579 [chloroplast] + 0.00334461 prot_G00816 [chloroplast] + 0.00747528 prot_G01199 [chloroplast] + 0.0106338 prot_G01365 [chloroplast] + 0.0266649 prot_G01619 [chloroplast] + 0.0033811 prot_G01636 [chloroplast] + 0.0118793 prot_G01706 [chloroplast] + 0.0170967 prot_G01731 [chloroplast] + 0.0144323 prot_P56761 [chloroplast] + 0.00342562 prot_P56779 [chloroplast] + 0.00150243 prot_P56781 [chloroplast] + 0.0025454 prot_P56782 [chloroplast] + 0.00239724 prot_P56790 [chloroplast] + 0.00163125 prot_P60129 [chloroplast] + 0.00139477 prot_P61839 [chloroplast] + 0.00161446 prot_P62095 [chloroplast] + 0.00152104 prot_P62100 [chloroplast] + 0.00138054 prot_P62109 [chloroplast] + 0.00172321 prot_P62113 [chloroplast] => O2, oxygen [chloroplast] + 4 H+, proton [thylakoidLumen] + 2 Plastoquinol-9 [chloroplast] | several | 1.10.3.9 | ATTanz_1_CG10190 and ATTanz_1_CG10500 and ATTanz_1_CG11040 and ATTanz_1_CG11450 and ATTanz_1_1G15490 and ATTanz_1_1G42390 and ATTanz_1_1G59910 and ATTanz_1_1G70640 and ATTanz_1_2G14190 and ATTanz_1_2G29960 and ATTanz_1_3G30260 and ATTanz_1_4G14150 and ATTanz_1_5G66040 and AtCg00070 and AtCg00080 and AtCg00220 and AtCg00270 and AtCg00300 and AtCg00550 and AtCg00560 and AtCg00570 and AtCg00580 and AtCg00690 and AtCg00700 | -
photosystem II | 2 H2O, water [chloroplast] + 4 H+, proton [chloroplast] + 4 Photon [chloroplast] + 2 Plastoquinone-9 [chloroplast] + 0.00847227 prot_G00024 [chloroplast] + 0.00585607 prot_G00137 [chloroplast] + 0.00852701 prot_G00232 [chloroplast] + 0.0043989 prot_G00284 [chloroplast] + 0.00411388 prot_G00503 [chloroplast] + 0.00354605 prot_G00579 [chloroplast] + 0.00334461 prot_G00816 [chloroplast] + 0.00747528 prot_G01199 [chloroplast] + 0.0106338 prot_G01365 [chloroplast] + 0.0170967 prot_G01601 [chloroplast] + 0.0266649 prot_G01619 [chloroplast] + 0.0118793 prot_G01706 [chloroplast] + 0.0033811 prot_G01722 [chloroplast] + 0.0144323 prot_P56761 [chloroplast] + 0.00342562 prot_P56779 [chloroplast] + 0.00150243 prot_P56781 [chloroplast] + 0.0025454 prot_P56782 [chloroplast] + 0.00239724 prot_P56790 [chloroplast] + 0.00163125 prot_P60129 [chloroplast] + 0.00139477 prot_P61839 [chloroplast] + 0.00161446 prot_P62095 [chloroplast] + 0.00152104 prot_P62100 [chloroplast] + 0.00138054 prot_P62109 [chloroplast] + 0.00172321 prot_P62113 [chloroplast] => O2, oxygen [chloroplast] + 4 H+, proton [thylakoidLumen] + 2 Plastoquinol-9 [chloroplast] | several | 1.10.3.9 | ATTanz_1_CG10190 and ATTanz_1_CG10500 and ATTanz_1_CG11030 and ATTanz_1_CG11460 and ATTanz_1_1G15490 and ATTanz_1_1G42390 and ATTanz_1_1G59910 and ATTanz_1_1G70640 and ATTanz_1_2G14190 and ATTanz_1_2G29960 and ATTanz_1_3G30260 and ATTanz_1_4G14150 and ATTanz_1_5G66040 and AtCg00070 and AtCg00080 and AtCg00220 and AtCg00270 and AtCg00300 and AtCg00550 and AtCg00560 and AtCg00570 and AtCg00580 and AtCg00690 and AtCg00700 | -
photosystem II | 2 H2O, water [chloroplast] + 4 H+, proton [chloroplast] + 4 Photon [chloroplast] + 2 Plastoquinone-9 [chloroplast] + 0.00847227 prot_G00024 [chloroplast] + 0.00585607 prot_G00137 [chloroplast] + 0.00852701 prot_G00232 [chloroplast] + 0.0043989 prot_G00284 [chloroplast] + 0.00411388 prot_G00503 [chloroplast] + 0.00354605 prot_G00579 [chloroplast] + 0.00334461 prot_G00816 [chloroplast] + 0.00747528 prot_G01199 [chloroplast] + 0.0106338 prot_G01365 [chloroplast] + 0.0170967 prot_G01601 [chloroplast] + 0.0033811 prot_G01684 [chloroplast] + 0.0266649 prot_G01698 [chloroplast] + 0.0118793 prot_G01726 [chloroplast] + 0.0144323 prot_P56761 [chloroplast] + 0.00342562 prot_P56779 [chloroplast] + 0.00150243 prot_P56781 [chloroplast] + 0.0025454 prot_P56782 [chloroplast] + 0.00239724 prot_P56790 [chloroplast] + 0.00163125 prot_P60129 [chloroplast] + 0.00139477 prot_P61839 [chloroplast] + 0.00161446 prot_P62095 [chloroplast] + 0.00152104 prot_P62100 [chloroplast] + 0.00138054 prot_P62109 [chloroplast] + 0.00172321 prot_P62113 [chloroplast] => O2, oxygen [chloroplast] + 4 H+, proton [thylakoidLumen] + 2 Plastoquinol-9 [chloroplast] | several | 1.10.3.9 | ATTanz_1_CG10040 and ATTanz_1_CG10540 and ATTanz_1_CG11030 and ATTanz_1_CG11570 and ATTanz_1_1G15490 and ATTanz_1_1G42390 and ATTanz_1_1G59910 and ATTanz_1_1G70640 and ATTanz_1_2G14190 and ATTanz_1_2G29960 and ATTanz_1_3G30260 and ATTanz_1_4G14150 and ATTanz_1_5G66040 and AtCg00070 and AtCg00080 and AtCg00220 and AtCg00270 and AtCg00300 and AtCg00550 and AtCg00560 and AtCg00570 and AtCg00580 and AtCg00690 and AtCg00700 | -
photosystem II | 2 H2O, water [chloroplast] + 4 H+, proton [chloroplast] + 4 Photon [chloroplast] + 2 Plastoquinone-9 [chloroplast] + 0.00847227 prot_G00024 [chloroplast] + 0.00585607 prot_G00137 [chloroplast] + 0.00852701 prot_G00232 [chloroplast] + 0.0043989 prot_G00284 [chloroplast] + 0.00411388 prot_G00503 [chloroplast] + 0.00354605 prot_G00579 [chloroplast] + 0.00334461 prot_G00816 [chloroplast] + 0.00747528 prot_G01199 [chloroplast] + 0.0106338 prot_G01365 [chloroplast] + 0.0118793 prot_G01726 [chloroplast] + 0.0033811 prot_G01765 [chloroplast] + 0.0167511 prot_G01767 [chloroplast] + 0.014829 prot_G01779 [chloroplast] + 0.0144323 prot_P56761 [chloroplast] + 0.00342562 prot_P56779 [chloroplast] + 0.00150243 prot_P56781 [chloroplast] + 0.0025454 prot_P56782 [chloroplast] + 0.00239724 prot_P56790 [chloroplast] + 0.00163125 prot_P60129 [chloroplast] + 0.00139477 prot_P61839 [chloroplast] + 0.00161446 prot_P62095 [chloroplast] + 0.00152104 prot_P62100 [chloroplast] + 0.00138054 prot_P62109 [chloroplast] + 0.00172321 prot_P62113 [chloroplast] => O2, oxygen [chloroplast] + 4 H+, proton [thylakoidLumen] + 2 Plastoquinol-9 [chloroplast] | several | 1.10.3.9 | ATTanz_1_CG10040 and ATTanz_1_CG10430 and ATTanz_1_CG11350 and ATTanz_1_CG11360 and ATTanz_1_1G15490 and ATTanz_1_1G42390 and ATTanz_1_1G59910 and ATTanz_1_1G70640 and ATTanz_1_2G14190 and ATTanz_1_2G29960 and ATTanz_1_3G30260 and ATTanz_1_4G14150 and ATTanz_1_5G66040 and AtCg00070 and AtCg00080 and AtCg00220 and AtCg00270 and AtCg00300 and AtCg00550 and AtCg00560 and AtCg00570 and AtCg00580 and AtCg00690 and AtCg00700 | -
photosystem II | 2 H2O, water [chloroplast] + 4 H+, proton [chloroplast] + 4 Photon [chloroplast] + 2 Plastoquinone-9 [chloroplast] + 0.00847227 prot_G00024 [chloroplast] + 0.00585607 prot_G00137 [chloroplast] + 0.00852701 prot_G00232 [chloroplast] + 0.0043989 prot_G00284 [chloroplast] + 0.00411388 prot_G00503 [chloroplast] + 0.00354605 prot_G00579 [chloroplast] + 0.00334461 prot_G00816 [chloroplast] + 0.00747528 prot_G01199 [chloroplast] + 0.0106338 prot_G01365 [chloroplast] + 0.0033811 prot_G01664 [chloroplast] + 0.0118793 prot_G01726 [chloroplast] + 0.0170967 prot_G01731 [chloroplast] + 0.014829 prot_G01779 [chloroplast] + 0.0144323 prot_P56761 [chloroplast] + 0.00342562 prot_P56779 [chloroplast] + 0.00150243 prot_P56781 [chloroplast] + 0.0025454 prot_P56782 [chloroplast] + 0.00239724 prot_P56790 [chloroplast] + 0.00163125 prot_P60129 [chloroplast] + 0.00139477 prot_P61839 [chloroplast] + 0.00161446 prot_P62095 [chloroplast] + 0.00152104 prot_P62100 [chloroplast] + 0.00138054 prot_P62109 [chloroplast] + 0.00172321 prot_P62113 [chloroplast] => O2, oxygen [chloroplast] + 4 H+, proton [thylakoidLumen] + 2 Plastoquinol-9 [chloroplast] | several | 1.10.3.9 | ATTanz_1_CG10040 and ATTanz_1_CG10430 and ATTanz_1_CG11260 and ATTanz_1_CG11450 and ATTanz_1_1G15490 and ATTanz_1_1G42390 and ATTanz_1_1G59910 and ATTanz_1_1G70640 and ATTanz_1_2G14190 and ATTanz_1_2G29960 and ATTanz_1_3G30260 and ATTanz_1_4G14150 and ATTanz_1_5G66040 and AtCg00070 and AtCg00080 and AtCg00220 and AtCg00270 and AtCg00300 and AtCg00550 and AtCg00560 and AtCg00570 and AtCg00580 and AtCg00690 and AtCg00700 | -
photosystem II | 2 H2O, water [chloroplast] + 4 H+, proton [chloroplast] + 4 Photon [chloroplast] + 2 Plastoquinone-9 [chloroplast] + 0.00847227 prot_G00024 [chloroplast] + 0.00585607 prot_G00137 [chloroplast] + 0.00852701 prot_G00232 [chloroplast] + 0.0043989 prot_G00284 [chloroplast] + 0.00411388 prot_G00503 [chloroplast] + 0.00354605 prot_G00579 [chloroplast] + 0.00334461 prot_G00816 [chloroplast] + 0.00721216 prot_G01079 [chloroplast] + 0.0106338 prot_G01365 [chloroplast] + 0.0162694 prot_G01576 [chloroplast] + 0.0266649 prot_G01698 [chloroplast] + 0.0033811 prot_G01740 [chloroplast] + 0.0118793 prot_G01761 [chloroplast] + 0.0144323 prot_P56761 [chloroplast] + 0.00342562 prot_P56779 [chloroplast] + 0.00150243 prot_P56781 [chloroplast] + 0.0025454 prot_P56782 [chloroplast] + 0.00239724 prot_P56790 [chloroplast] + 0.00163125 prot_P60129 [chloroplast] + 0.00139477 prot_P61839 [chloroplast] + 0.00161446 prot_P62095 [chloroplast] + 0.00152104 prot_P62100 [chloroplast] + 0.00138054 prot_P62109 [chloroplast] + 0.00172321 prot_P62113 [chloroplast] => O2, oxygen [chloroplast] + 4 H+, proton [thylakoidLumen] + 2 Plastoquinol-9 [chloroplast] | several | 1.10.3.9 | ATTanz_1_CG10540 and ATTanz_1_CG10730 and ATTanz_1_CG11160 and ATTanz_1_CG12230 and ATTanz_1_1G15490 and ATTanz_1_1G42390 and ATTanz_1_1G59910 and ATTanz_1_1G70640 and ATTanz_1_2G14190 and ATTanz_1_2G29960 and ATTanz_1_3G30260 and ATTanz_1_4G28350 and ATTanz_1_5G66040 and AtCg00070 and AtCg00080 and AtCg00220 and AtCg00270 and AtCg00300 and AtCg00550 and AtCg00560 and AtCg00570 and AtCg00580 and AtCg00690 and AtCg00700 | -
photosystem II | 2 H2O, water [chloroplast] + 4 H+, proton [chloroplast] + 4 Photon [chloroplast] + 2 Plastoquinone-9 [chloroplast] + 0.00847227 prot_G00024 [chloroplast] + 0.00585607 prot_G00137 [chloroplast] + 0.00852701 prot_G00232 [chloroplast] + 0.0043989 prot_G00284 [chloroplast] + 0.00411388 prot_G00503 [chloroplast] + 0.00354605 prot_G00579 [chloroplast] + 0.00334461 prot_G00816 [chloroplast] + 0.00747528 prot_G01199 [chloroplast] + 0.0106338 prot_G01365 [chloroplast] + 0.0170967 prot_G01673 [chloroplast] + 0.0033811 prot_G01722 [chloroplast] + 0.0118793 prot_G01726 [chloroplast] + 0.014829 prot_G01779 [chloroplast] + 0.0144323 prot_P56761 [chloroplast] + 0.00342562 prot_P56779 [chloroplast] + 0.00150243 prot_P56781 [chloroplast] + 0.0025454 prot_P56782 [chloroplast] + 0.00239724 prot_P56790 [chloroplast] + 0.00163125 prot_P60129 [chloroplast] + 0.00139477 prot_P61839 [chloroplast] + 0.00161446 prot_P62095 [chloroplast] + 0.00152104 prot_P62100 [chloroplast] + 0.00138054 prot_P62109 [chloroplast] + 0.00172321 prot_P62113 [chloroplast] => O2, oxygen [chloroplast] + 4 H+, proton [thylakoidLumen] + 2 Plastoquinol-9 [chloroplast] | several | 1.10.3.9 | ATTanz_1_CG10040 and ATTanz_1_CG10430 and ATTanz_1_CG11250 and ATTanz_1_CG11460 and ATTanz_1_1G15490 and ATTanz_1_1G42390 and ATTanz_1_1G59910 and ATTanz_1_1G70640 and ATTanz_1_2G14190 and ATTanz_1_2G29960 and ATTanz_1_3G30260 and ATTanz_1_4G14150 and ATTanz_1_5G66040 and AtCg00070 and AtCg00080 and AtCg00220 and AtCg00270 and AtCg00300 and AtCg00550 and AtCg00560 and AtCg00570 and AtCg00580 and AtCg00690 and AtCg00700 | -
photosystem II | 2 H2O, water [chloroplast] + 4 H+, proton [chloroplast] + 4 Photon [chloroplast] + 2 Plastoquinone-9 [chloroplast] + 0.00847227 prot_G00024 [chloroplast] + 0.00585607 prot_G00137 [chloroplast] + 0.00852701 prot_G00232 [chloroplast] + 0.0043989 prot_G00284 [chloroplast] + 0.00411388 prot_G00503 [chloroplast] + 0.00354605 prot_G00579 [chloroplast] + 0.00334461 prot_G00816 [chloroplast] + 0.00747528 prot_G01199 [chloroplast] + 0.0106338 prot_G01365 [chloroplast] + 0.0106965 prot_G01588 [chloroplast] + 0.0266649 prot_G01619 [chloroplast] + 0.0170967 prot_G01717 [chloroplast] + 0.0033811 prot_G01740 [chloroplast] + 0.0144323 prot_P56761 [chloroplast] + 0.00342562 prot_P56779 [chloroplast] + 0.00150243 prot_P56781 [chloroplast] + 0.0025454 prot_P56782 [chloroplast] + 0.00239724 prot_P56790 [chloroplast] + 0.00163125 prot_P60129 [chloroplast] + 0.00139477 prot_P61839 [chloroplast] + 0.00161446 prot_P62095 [chloroplast] + 0.00152104 prot_P62100 [chloroplast] + 0.00138054 prot_P62109 [chloroplast] + 0.00172321 prot_P62113 [chloroplast] => O2, oxygen [chloroplast] + 4 H+, proton [thylakoidLumen] + 2 Plastoquinol-9 [chloroplast] | several | 1.10.3.9 | ATTanz_1_CG10360 and ATTanz_1_CG10500 and ATTanz_1_CG11150 and ATTanz_1_CG11160 and ATTanz_1_1G15490 and ATTanz_1_1G42390 and ATTanz_1_1G59910 and ATTanz_1_1G70640 and ATTanz_1_2G14190 and ATTanz_1_2G29960 and ATTanz_1_3G30260 and ATTanz_1_4G14150 and ATTanz_1_5G66040 and AtCg00070 and AtCg00080 and AtCg00220 and AtCg00270 and AtCg00300 and AtCg00550 and AtCg00560 and AtCg00570 and AtCg00580 and AtCg00690 and AtCg00700 | -
photosystem II | 2 H2O, water [chloroplast] + 4 H+, proton [chloroplast] + 4 Photon [chloroplast] + 2 Plastoquinone-9 [chloroplast] + 0.00847227 prot_G00024 [chloroplast] + 0.00585607 prot_G00137 [chloroplast] + 0.00852701 prot_G00232 [chloroplast] + 0.0043989 prot_G00284 [chloroplast] + 0.00411388 prot_G00503 [chloroplast] + 0.00354605 prot_G00579 [chloroplast] + 0.00334461 prot_G00816 [chloroplast] + 0.00747528 prot_G01199 [chloroplast] + 0.0106338 prot_G01365 [chloroplast] + 0.0033811 prot_G01636 [chloroplast] + 0.0266649 prot_G01696 [chloroplast] + 0.0118793 prot_G01706 [chloroplast] + 0.0167511 prot_G01767 [chloroplast] + 0.0144323 prot_P56761 [chloroplast] + 0.00342562 prot_P56779 [chloroplast] + 0.00150243 prot_P56781 [chloroplast] + 0.0025454 prot_P56782 [chloroplast] + 0.00239724 prot_P56790 [chloroplast] + 0.00163125 prot_P60129 [chloroplast] + 0.00139477 prot_P61839 [chloroplast] + 0.00161446 prot_P62095 [chloroplast] + 0.00152104 prot_P62100 [chloroplast] + 0.00138054 prot_P62109 [chloroplast] + 0.00172321 prot_P62113 [chloroplast] => O2, oxygen [chloroplast] + 4 H+, proton [thylakoidLumen] + 2 Plastoquinol-9 [chloroplast] | several | 1.10.3.9 | ATTanz_1_CG10190 and ATTanz_1_CG10590 and ATTanz_1_CG11040 and ATTanz_1_CG11350 and ATTanz_1_1G15490 and ATTanz_1_1G42390 and ATTanz_1_1G59910 and ATTanz_1_1G70640 and ATTanz_1_2G14190 and ATTanz_1_2G29960 and ATTanz_1_3G30260 and ATTanz_1_4G14150 and ATTanz_1_5G66040 and AtCg00070 and AtCg00080 and AtCg00220 and AtCg00270 and AtCg00300 and AtCg00550 and AtCg00560 and AtCg00570 and AtCg00580 and AtCg00690 and AtCg00700 | -
photosystem II | 2 H2O, water [chloroplast] + 4 H+, proton [chloroplast] + 4 Photon [chloroplast] + 2 Plastoquinone-9 [chloroplast] + 0.00847227 prot_G00024 [chloroplast] + 0.00585607 prot_G00137 [chloroplast] + 0.00852701 prot_G00232 [chloroplast] + 0.0043989 prot_G00284 [chloroplast] + 0.00411388 prot_G00503 [chloroplast] + 0.00354605 prot_G00579 [chloroplast] + 0.00334461 prot_G00816 [chloroplast] + 0.00747528 prot_G01199 [chloroplast] + 0.0106338 prot_G01365 [chloroplast] + 0.0170967 prot_G01601 [chloroplast] + 0.0266649 prot_G01696 [chloroplast] + 0.0118793 prot_G01706 [chloroplast] + 0.0033811 prot_G01765 [chloroplast] + 0.0144323 prot_P56761 [chloroplast] + 0.00342562 prot_P56779 [chloroplast] + 0.00150243 prot_P56781 [chloroplast] + 0.0025454 prot_P56782 [chloroplast] + 0.00239724 prot_P56790 [chloroplast] + 0.00163125 prot_P60129 [chloroplast] + 0.00139477 prot_P61839 [chloroplast] + 0.00161446 prot_P62095 [chloroplast] + 0.00152104 prot_P62100 [chloroplast] + 0.00138054 prot_P62109 [chloroplast] + 0.00172321 prot_P62113 [chloroplast] => O2, oxygen [chloroplast] + 4 H+, proton [thylakoidLumen] + 2 Plastoquinol-9 [chloroplast] | several | 1.10.3.9 | ATTanz_1_CG10190 and ATTanz_1_CG10590 and ATTanz_1_CG11030 and ATTanz_1_CG11360 and ATTanz_1_1G15490 and ATTanz_1_1G42390 and ATTanz_1_1G59910 and ATTanz_1_1G70640 and ATTanz_1_2G14190 and ATTanz_1_2G29960 and ATTanz_1_3G30260 and ATTanz_1_4G14150 and ATTanz_1_5G66040 and AtCg00070 and AtCg00080 and AtCg00220 and AtCg00270 and AtCg00300 and AtCg00550 and AtCg00560 and AtCg00570 and AtCg00580 and AtCg00690 and AtCg00700 | -
photosystem II | 2 H2O, water [chloroplast] + 4 H+, proton [chloroplast] + 4 Photon [chloroplast] + 2 Plastoquinone-9 [chloroplast] + 0.00847227 prot_G00024 [chloroplast] + 0.00585607 prot_G00137 [chloroplast] + 0.00852701 prot_G00232 [chloroplast] + 0.0043989 prot_G00284 [chloroplast] + 0.00411388 prot_G00503 [chloroplast] + 0.00354605 prot_G00579 [chloroplast] + 0.00334461 prot_G00816 [chloroplast] + 0.00747528 prot_G01199 [chloroplast] + 0.0106338 prot_G01365 [chloroplast] + 0.0033811 prot_G01568 [chloroplast] + 0.0266649 prot_G01696 [chloroplast] + 0.0118793 prot_G01706 [chloroplast] + 0.0170967 prot_G01731 [chloroplast] + 0.0144323 prot_P56761 [chloroplast] + 0.00342562 prot_P56779 [chloroplast] + 0.00150243 prot_P56781 [chloroplast] + 0.0025454 prot_P56782 [chloroplast] + 0.00239724 prot_P56790 [chloroplast] + 0.00163125 prot_P60129 [chloroplast] + 0.00139477 prot_P61839 [chloroplast] + 0.00161446 prot_P62095 [chloroplast] + 0.00152104 prot_P62100 [chloroplast] + 0.00138054 prot_P62109 [chloroplast] + 0.00172321 prot_P62113 [chloroplast] => O2, oxygen [chloroplast] + 4 H+, proton [thylakoidLumen] + 2 Plastoquinol-9 [chloroplast] | several | 1.10.3.9 | ATTanz_1_CG10190 and ATTanz_1_CG10590 and ATTanz_1_CG10940 and ATTanz_1_CG11450 and ATTanz_1_1G15490 and ATTanz_1_1G42390 and ATTanz_1_1G59910 and ATTanz_1_1G70640 and ATTanz_1_2G14190 and ATTanz_1_2G29960 and ATTanz_1_3G30260 and ATTanz_1_4G14150 and ATTanz_1_5G66040 and AtCg00070 and AtCg00080 and AtCg00220 and AtCg00270 and AtCg00300 and AtCg00550 and AtCg00560 and AtCg00570 and AtCg00580 and AtCg00690 and AtCg00700 | -
photosystem II | 2 H2O, water [chloroplast] + 4 H+, proton [chloroplast] + 4 Photon [chloroplast] + 2 Plastoquinone-9 [chloroplast] + 0.00847227 prot_G00024 [chloroplast] + 0.00585607 prot_G00137 [chloroplast] + 0.00852701 prot_G00232 [chloroplast] + 0.0043989 prot_G00284 [chloroplast] + 0.00411388 prot_G00503 [chloroplast] + 0.00354605 prot_G00579 [chloroplast] + 0.00334461 prot_G00816 [chloroplast] + 0.00747528 prot_G01199 [chloroplast] + 0.0106338 prot_G01365 [chloroplast] + 0.0170967 prot_G01639 [chloroplast] + 0.0266649 prot_G01696 [chloroplast] + 0.0118793 prot_G01706 [chloroplast] + 0.0033811 prot_G01722 [chloroplast] + 0.0144323 prot_P56761 [chloroplast] + 0.00342562 prot_P56779 [chloroplast] + 0.00150243 prot_P56781 [chloroplast] + 0.0025454 prot_P56782 [chloroplast] + 0.00239724 prot_P56790 [chloroplast] + 0.00163125 prot_P60129 [chloroplast] + 0.00139477 prot_P61839 [chloroplast] + 0.00161446 prot_P62095 [chloroplast] + 0.00152104 prot_P62100 [chloroplast] + 0.00138054 prot_P62109 [chloroplast] + 0.00172321 prot_P62113 [chloroplast] => O2, oxygen [chloroplast] + 4 H+, proton [thylakoidLumen] + 2 Plastoquinol-9 [chloroplast] | several | 1.10.3.9 | ATTanz_1_CG10190 and ATTanz_1_CG10590 and ATTanz_1_CG10930 and ATTanz_1_CG11460 and ATTanz_1_1G15490 and ATTanz_1_1G42390 and ATTanz_1_1G59910 and ATTanz_1_1G70640 and ATTanz_1_2G14190 and ATTanz_1_2G29960 and ATTanz_1_3G30260 and ATTanz_1_4G14150 and ATTanz_1_5G66040 and AtCg00070 and AtCg00080 and AtCg00220 and AtCg00270 and AtCg00300 and AtCg00550 and AtCg00560 and AtCg00570 and AtCg00580 and AtCg00690 and AtCg00700 | -
photosystem II | 2 H2O, water [chloroplast] + 4 H+, proton [chloroplast] + 4 Photon [chloroplast] + 2 Plastoquinone-9 [chloroplast] + 0.00847227 prot_G00024 [chloroplast] + 0.00585607 prot_G00137 [chloroplast] + 0.00852701 prot_G00232 [chloroplast] + 0.0043989 prot_G00284 [chloroplast] + 0.00411388 prot_G00503 [chloroplast] + 0.00354605 prot_G00579 [chloroplast] + 0.00334461 prot_G00816 [chloroplast] + 0.00747528 prot_G01199 [chloroplast] + 0.0106338 prot_G01365 [chloroplast] + 0.0162694 prot_G01576 [chloroplast] + 0.0106965 prot_G01588 [chloroplast] + 0.0266649 prot_G01619 [chloroplast] + 0.0033811 prot_G01684 [chloroplast] + 0.0144323 prot_P56761 [chloroplast] + 0.00342562 prot_P56779 [chloroplast] + 0.00150243 prot_P56781 [chloroplast] + 0.0025454 prot_P56782 [chloroplast] + 0.00239724 prot_P56790 [chloroplast] + 0.00163125 prot_P60129 [chloroplast] + 0.00139477 prot_P61839 [chloroplast] + 0.00161446 prot_P62095 [chloroplast] + 0.00152104 prot_P62100 [chloroplast] + 0.00138054 prot_P62109 [chloroplast] + 0.00172321 prot_P62113 [chloroplast] => O2, oxygen [chloroplast] + 4 H+, proton [thylakoidLumen] + 2 Plastoquinol-9 [chloroplast] | several | 1.10.3.9 | ATTanz_1_CG10360 and ATTanz_1_CG10500 and ATTanz_1_CG10730 and ATTanz_1_CG11570 and ATTanz_1_1G15490 and ATTanz_1_1G42390 and ATTanz_1_1G59910 and ATTanz_1_1G70640 and ATTanz_1_2G14190 and ATTanz_1_2G29960 and ATTanz_1_3G30260 and ATTanz_1_4G14150 and ATTanz_1_5G66040 and AtCg00070 and AtCg00080 and AtCg00220 and AtCg00270 and AtCg00300 and AtCg00550 and AtCg00560 and AtCg00570 and AtCg00580 and AtCg00690 and AtCg00700 | -

Subsystem: Lightreactions